# Cardiolipin Biosynthesis CL(a-15:0/a-17:0/i-21:0/i-21:0) (SMP0419504, PW432566)

Organism: Mus musculus
Category: Metabolite Pathway / Metabolic
Propagated by homology from PW372683

## Summary
Cardiolipin (CL) is an important component of the inner mitochondrial membrane where it constitutes about 20% of the total lipid composition. It is essential for the optimal function of numerous enzymes that are involved in mitochondrial energy metabolism (Wikipedia). Cardiolipin biosynthesis occurs mainly in the mitochondria, but there also exists an alternative synthesis route for CDP-diacylglycerol that takes place in the endoplasmic reticulum. This second route may supplement this pathway. All membrane-localized enzymes are coloured dark green in the image. First, dihydroxyacetone phosphate (or glycerone phosphate) from glycolysis is used by the cytosolic enzyme glycerol-3-phosphate dehydrogenase [NAD(+)] to synthesize sn-glycerol 3-phosphate. Second, the mitochondrial outer membrane enzyme glycerol-3-phosphate acyltransferase esterifies an acyl-group to the sn-1 position of sn-glycerol 3-phosphate to form 1-acyl-sn-glycerol 3-phosphate (lysophosphatidic acid or LPA). Third, the enzyme 1-acyl-sn-glycerol-3-phosphate acyltransferase converts LPA into phosphatidic acid (PA or 1,2-diacyl-sn-glycerol 3-phosphate) by esterifying an acyl-group to the sn-2 position of the glycerol backbone. PA is then transferred to the inner mitochondrial membrane to continue cardiolipin synthesis. Fourth, magnesium-dependent phosphatidate cytidylyltransferase catalyzes the conversion of PA into CDP-diacylglycerol. Fifth, CDP-diacylglycerol--glycerol-3-phosphate 3-phosphatidyltransferase synthesizes phosphatidylglycerophosphate (PGP). Sixth, phosphatidylglycerophosphatase and protein-tyrosine phosphatase dephosphorylates PGP to form phosphatidylglycerol (PG). Last, cardiolipin synthase catalyzes the synthesis of cardiolipin by transferring a phosphatidyl group from a second CDP-diacylglycerol to PG. It requires a divalent metal cation cofactor.

## Reactions among these elements
1. Dihydroxyacetone phosphate + NADH => Glycerol 3-phosphate + NAD; enzyme: Glycerol-3-phosphate dehydrogenase [NAD(+)], cytoplasmic (Gpd1)

## Proteins
Glycerol-3-phosphate dehydrogenase [NAD(+)], cytoplasmic (Gpd1, P13707); Glycerol-3-phosphate dehydrogenase [NAD(+)], cytoplasmic (Gpd1, Q5DTS5); 1-Acyl-sn-glycerol-3-phosphate acyltransferase epsilon (Agpat5, Q9D1E8); 1-acyl-sn-glycerol-3-phosphate acyltransferase epsilon (Agpat5, Q8CGN6); Phosphatidate cytidylyltransferase 2 (Cds2, Q99L43); Phosphatidate cytidylyltransferase 2 (Cds2, Q6NSU1); CDP-diacylglycerol--glycerol-3-phosphate 3-phosphatidyltransferase, mitochondrial (Pgs1, Q8BHF7); CDP-diacylglycerol--glycerol-3-phosphate 3-phosphatidyltransferase, mitochondrial (Pgs1, Q8R4R7); Phosphatidylglycerophosphatase and protein-tyrosine phosphatase 1 (Ptpmt1, Q66GT5); Phosphatidylglycerophosphatase and protein-tyrosine phosphatase 1 (Ptpmt1, Q9D622); Glycerol-3-phosphate acyltransferase; Cardiolipin synthase

## Genes in the diagram
Gpam, Crls1

## Metabolites
Anteisoheptadecanoyl-CoA; Anteisopentadecanoyl-CoA; CDP-DG(a-15:0/a-17:0); CDP-DG(i-21:0/i-21:0); Coenzyme A; Cytidine monophosphate; Cytidine triphosphate; Dihydroxyacetone phosphate; Glycerol 3-phosphate; Hydrogen Ion; NAD; NADH; PG(16:0/16:0); Phosphate; Pyrophosphate; Water

## References
PMID 3027100, PMID 3755721, PMID 3015943, PMID 1721057, PMID 16682971, PMID 16141072